Pathway: Galactose metabolism - Rhizobium sp. N1341
KEGG pathway rhn00052
Organism: Rhizobium sp. N1341 (Prokaryotes > Bacteria > Alphaproteobacteria > Rhizobium)
Derived from the reference map by orthology, which does not show that the pathway is active here.
Class: Metabolism > Carbohydrate metabolism

Galactonate degradation, De Ley-Doudoroff pathway, galactonate => glycerate-3P (module M00552, complete in this genome)
(1) D-Galactonate => 2-Dehydro-3-deoxy-D-galactonate. D-Galactonate <=> 2-Dehydro-3-deoxy-D-galactonate + H2O (R03033, EC 4.2.1.6). Catalysed by galactonate dehydratase: dgoD-1 (AMJ98_CH03933), AMJ98_PD00112, AMJ98_PD00118, dgoD-2 (AMJ98_PE00316).
(2) 2-Dehydro-3-deoxy-D-galactonate => 2-Dehydro-3-deoxy-6-phospho-D-galactonate. ATP + 2-Dehydro-3-deoxy-D-galactonate <=> ADP + 2-Dehydro-3-deoxy-6-phospho-D-galactonate (R03387, EC 2.7.1.58). Catalysed by 2-dehydro-3-deoxygalactonokinase: dgoK (AMJ98_CH00873).
(3) 2-Dehydro-3-deoxy-6-phospho-D-galactonate => D-Glyceraldehyde 3-phosphate. 2-Dehydro-3-deoxy-6-phospho-D-galactonate <=> Pyruvate + D-Glyceraldehyde 3-phosphate (R01064, EC 4.1.2.21). Catalysed by 2-dehydro-3-deoxyphosphogalactonate aldolase: dgoA (AMJ98_CH00872).
(4) D-Glyceraldehyde 3-phosphate => 3-Phospho-D-glyceroyl phosphate. D-Glyceraldehyde 3-phosphate + Orthophosphate + NAD+ <=> 3-Phospho-D-glyceroyl phosphate + NADH + H+ (R01061, EC 1.2.1.12). Catalysed by glyceraldehyde 3-phosphate dehydrogenase (phosphorylating): gap (AMJ98_CH03717).
(5) 3-Phospho-D-glyceroyl phosphate => 3-Phospho-D-glycerate. ATP + 3-Phospho-D-glycerate <=> ADP + 3-Phospho-D-glyceroyl phosphate (R01512, EC 2.7.2.3). Catalysed by phosphoglycerate kinase: pgk (AMJ98_CH03721).

Galactose degradation, Leloir pathway, galactose => alpha-D-glucose-1P (module M00632, partly present)
(1) D-Galactose <=> alpha-D-Galactose (R10619, EC 5.1.3.3). Catalysed by aldose 1-epimerase: AMJ98_CH03928, galM (AMJ98_CH04262), AMJ98_PE00586.
(2) alpha-D-Galactose => alpha-D-Galactose 1-phosphate. Reaction R01092. No gene is listed for this step.
(3) alpha-D-Galactose 1-phosphate + UDP-glucose <=> UDP-alpha-D-galactose + D-Glucose 1-phosphate. Reaction R00955. No gene is listed for this step.
(4) UDP-alpha-D-galactose <=> UDP-glucose. UDP-glucose <=> UDP-alpha-D-galactose (R00291, EC 5.1.3.2). Catalysed by UDP-glucose 4-epimerase: exoB-2 (AMJ98_CH00583), exoB-3 (AMJ98_CH04210), AMJ98_PB00041.

Further reactions
* Galactitol => D-Tagatose. Galactitol + NAD+ <=> D-Tagatose + NADH + H+ (R02928, EC 1.1.1.16). Catalysed by galactitol 2-dehydrogenase / sorbitol dehydrogenase: polS (AMJ98_PB00289).
* D-Tagatose <=> D-Tagatose 6-phosphate. ATP + D-Tagatose <=> ADP + D-Tagatose 6-phosphate (R02927, EC 2.7.1.101). Catalysed by tagatose kinase: AMJ98_PB00291.
* D-Tagatose 6-phosphate <=> D-Fructose 6-phosphate (R11623, EC 5.1.3.40). Catalysed by D-tagatose 6-phosphate 4-epimerase: kbaZ (AMJ98_PB00292).
* D-Galactose => D-Galactono-1,4-lactone. D-Galactose + NAD+ <=> D-Galactono-1,4-lactone + NADH + H+ (R01094, EC 1.1.1.48). Catalysed by D-galactose 1-dehydrogenase: AMJ98_CH01506; galactose dehydrogenase: AMJ98_CH00874.
* D-Galactose => D-Galactono-1,4-lactone. D-Galactose + NADP+ <=> D-Galactono-1,4-lactone + NADPH + H+ (R01097, EC 1.1.1.120, 1.1.1.48). Catalysed by D-galactose 1-dehydrogenase: AMJ98_CH01506; galactose dehydrogenase: AMJ98_CH00874.
* Lactose => alpha-D-Glucose + D-Galactose. Lactose + H2O <=> alpha-D-Glucose + D-Galactose (R01678, EC 3.2.1.23). Catalysed by beta-galactosidase: lacZ (AMJ98_CH03941).
* alpha-D-Glucose <=> alpha-D-Glucose 6-phosphate. ATP + alpha-D-Glucose <=> ADP + alpha-D-Glucose 6-phosphate (R01786, EC 2.7.1.2). Catalysed by glucokinase: glk (AMJ98_CH00178).
* Galactan => D-Galactose. Galactan + H2O <=> D-Galactose + Galactan (R01105, EC 3.2.1.23). Catalysed by beta-galactosidase: lacZ; beta-galactosidase: AMJ98_CH02816.
* alpha-D-Galactosyl-(1->3)-1D-myo-inositol <=> D-Galactose + myo-Inositol. alpha-D-Galactosyl-(1->3)-1D-myo-inositol + H2O <=> myo-Inositol + D-Galactose (R01194, EC 3.2.1.22). Catalysed by alpha-galactosidase: agaL-1 (AMJ98_PD00104), agaL-2 (AMJ98_PD00109).
* Raffinose => Sucrose. Raffinose + H2O <=> D-Galactose + Sucrose (R01103, EC 3.2.1.22). Catalysed by alpha-galactosidase: agaL-1, agaL-2.
* Sucrose => D-Glucose + D-Fructose. Sucrose + H2O <=> D-Fructose + D-Glucose (R00801, EC 3.2.1.10, 3.2.1.20, 3.2.1.26). Catalysed by oligo-1,6-glucosidase: malL (AMJ98_CH03479); alpha-glucosidase: aglA (AMJ98_CH00738), AMJ98_CH03251; beta-fructofuranosidase: AMJ98_PD00371, AMJ98_PE00054.
* Raffinose => Melibiose. Raffinose + H2O <=> Melibiose + D-Fructose (R02410, EC 3.2.1.26). Catalysed by beta-fructofuranosidase: AMJ98_PD00371, AMJ98_PE00054.
* Melibiose => D-Galactose + D-Glucose. Melibiose + H2O <=> D-Galactose + D-Glucose (R01101, EC 3.2.1.22). Catalysed by alpha-galactosidase: agaL-1, agaL-2.
* Stachyose => D-Galactose + Raffinose. Stachyose + H2O <=> Raffinose + D-Galactose (R03634, EC 3.2.1.22). Catalysed by alpha-galactosidase: agaL-1, agaL-2.
* Stachyose => D-Gal alpha 1->6D-Gal alpha 1->6D-Glucose. Stachyose + H2O <=> D-Gal alpha 1->6D-Gal alpha 1->6D-Glucose + D-Fructose (R03635, EC 3.2.1.26). Catalysed by beta-fructofuranosidase: AMJ98_PD00371, AMJ98_PE00054.
* D-Gal alpha 1->6D-Gal alpha 1->6D-Glucose => Melibiose + D-Galactose. D-Gal alpha 1->6D-Gal alpha 1->6D-Glucose + H2O <=> D-Galactose + Melibiose (R05549, EC 3.2.1.22). Catalysed by alpha-galactosidase: agaL-1, agaL-2.
* D-Glucose 1-phosphate <=> UDP-glucose. UTP + D-Glucose 1-phosphate <=> Diphosphate + UDP-glucose (R00289, EC 2.7.7.9). Catalysed by UTP--glucose-1-phosphate uridylyltransferase: exoN (AMJ98_CH03785).
* D-Glucose 1-phosphate <=> alpha-D-Glucose 6-phosphate (R00959, EC 5.4.2.2). Catalysed by phosphoglucomutase: pgm (AMJ98_CH03823).
* 3-beta-D-Galactosyl-sn-glycerol <=> Glycerol + D-Galactose. 3-beta-D-Galactosyl-sn-glycerol + H2O <=> D-Galactose + Glycerol (R01104, EC 3.2.1.22). Catalysed by alpha-galactosidase: agaL-1, agaL-2.
* Epimelibiose <=> D-Mannose + D-Galactose. Epimelibiose + H2O <=> D-Mannose + D-Galactose (R01329, EC 3.2.1.22). Catalysed by alpha-galactosidase: agaL-1, agaL-2.
* Melibiitol <=> D-Sorbitol + D-Galactose. Melibiitol + H2O <=> D-Sorbitol + D-Galactose (R02926, EC 3.2.1.22). Catalysed by alpha-galactosidase: agaL-1, agaL-2.

Modules complete in this genome
* Galactonate degradation, De Ley-Doudoroff pathway, galactonate => glycerate-3P (M00552)
